Generic genome-scale metabolic model of Homo sapiens (QuantitativeBiology/ai-hackathon-humangem): Isolated
Organism: Homo sapiens
155 reactions and 509 genes.

reaction | equation | compartment | EC | gene rule | PMID
8-peroxy-docosahexaenoate to DHA conversion | 8-peroxy-docosahexaenoate + H+ <-> DHA + O2- | cytosol | - | - | 10694406
7-peroxy-docosahexaenoate to DHA conversion | 7-peroxy-docosahexaenoate + H+ <-> DHA + O2- | cytosol | - | - | 10694406
11-peroxy-docosahexaenoate to DHA conversion | 11-peroxy-docosahexaenoate + H+ <-> DHA + O2- | cytosol | - | - | 10694406
14-peroxy-docosahexaenoate to DHA conversion | 14-peroxy-docosahexaenoate + H+ <-> DHA + O2- | cytosol | - | - | 10694406
16-peroxy-docosahexaenoate to DHA conversion | 16-peroxy-docosahexaenoate + H+ <-> DHA + O2- | cytosol | - | - | 10694406
17-peroxy-docosahexaenoate to DHA conversion | 17-peroxy-docosahexaenoate + H+ <-> DHA + O2- | cytosol | - | - | 10694406
DHA to 11-peroxy-docosahexaenoate conversion | 2 DHA + 3 O2 -> 11-peroxy-docosahexaenoate + 4-hydroperoxy-H4-neuroprostane + H+ | cytosol | - | - | 12088281, 10694406
4-hydroperoxy-H4-neuroprostane to 4-hydroxy-D4-neuroprostane conversion | 4-hydroperoxy-H4-neuroprostane + 2 H+ <-> 4-hydroxy-D4-neuroprostane + H2O | cytosol | - | - | 12088281, 10694406
4-hydroperoxy-H4-neuroprostane to 4-hydroxy-E4-neuroprostane conversion | 4-hydroperoxy-H4-neuroprostane + 2 H+ <-> 4-hydroxy-E4-neuroprostane + H2O | cytosol | - | - | 12088281, 10694406
DHA to 11-peroxy-docosahexaenoate conversion | 2 DHA + 3 O2 -> 11-peroxy-docosahexaenoate + 7-hydroperoxy-H4-neuroprostane + H+ | cytosol | - | - | 12088281, 10694406
7-hydroperoxy-H4-neuroprostane to 7-hydroxy-E4-neuroprostane conversion | 7-hydroperoxy-H4-neuroprostane + ascorbate <-> 7-hydroxy-E4-neuroprostane + dehydroascorbic acid + H2O | cytosol | - | - | 10694406, 12088281, 10694406, 12088281
7-hydroperoxy-H4-neuroprostane to 7-hydroxy-D4-neuroprostane conversion | 7-hydroperoxy-H4-neuroprostane + ascorbate <-> 7-hydroxy-D4-neuroprostane + dehydroascorbic acid + H2O | cytosol | - | - | 12088281, 10694406
10-hydroperoxy-H4-neuroprostane to 10-hydroxy-E4-neuroprostane conversion | 10-hydroperoxy-H4-neuroprostane + ascorbate <-> 10-hydroxy-E4-neuroprostane + dehydroascorbic acid + H2O | cytosol | - | - | 12088281, 10694406
10-hydroperoxy-H4-neuroprostane to 10-hydroxy-D4-neuroprostane conversion | 10-hydroperoxy-H4-neuroprostane + ascorbate <-> 10-hydroxy-D4-neuroprostane + dehydroascorbic acid + H2O | cytosol | - | - | 12088281, 10694406
11-hydroperoxy-H4-neuroprostane to 11-hydroxy-E4-neuroprostane conversion | 11-hydroperoxy-H4-neuroprostane + ascorbate <-> 11-hydroxy-E4-neuroprostane + dehydroascorbic acid + H2O | cytosol | - | - | 10694406, 12088281, 10694406, 12088281
11-hydroperoxy-H4-neuroprostane to 11-hydroxy-D4-neuroprostane conversion | 11-hydroperoxy-H4-neuroprostane + ascorbate <-> 11-hydroxy-D4-neuroprostane + dehydroascorbic acid + H2O | cytosol | - | - | 12088281, 10694406
13-hydroperoxy-H4-neuroprostane to 13-hydroxy-E4-neuroprostane conversion | 13-hydroperoxy-H4-neuroprostane + ascorbate <-> 13-hydroxy-E4-neuroprostane + dehydroascorbic acid + H2O | cytosol | - | - | 12088281, 10694406
14-hydroperoxy-H4-neuroprostane to 14-hydroxy-E4-neuroprostane conversion | 14-hydroperoxy-H4-neuroprostane + ascorbate <-> 14-hydroxy-E4-neuroprostane + dehydroascorbic acid + H2O | cytosol | - | - | 12088281, 10694406
14-hydroperoxy-H4-neuroprostane to 14-hydroxy-D4-neuroprostane conversion | 14-hydroperoxy-H4-neuroprostane + ascorbate <-> 14-hydroxy-D4-neuroprostane + dehydroascorbic acid + H2O | cytosol | - | - | 12088281, 10694406
20-hydroperoxy-H4-neuroprostane to 20-hydroxy-D4-neuroprostane conversion | 20-hydroperoxy-H4-neuroprostane + ascorbate <-> 20-hydroxy-D4-neuroprostane + dehydroascorbic acid + H2O | cytosol | - | - | 12088281, 10694406
20-hydroperoxy-H4-neuroprostane to 20-hydroxy-E4-neuroprostane conversion | 20-hydroperoxy-H4-neuroprostane + ascorbate <-> 20-hydroxy-E4-neuroprostane + dehydroascorbic acid + H2O | cytosol | - | - | 12088281, 10694406
[peptide]-glycine,ascorbate:oxygen oxidoreductase (2-hydroxylating) | dehydroascorbic acid + H2O + peptidylamidoglycolate <-> ascorbate + O2 + peptidylglycine | cytosol | 1.14.17.3 | PAM | -
10-peroxy-docosahexaenoate to 14-hydroperoxy-H4-neuroprostane conversion | 10-peroxy-docosahexaenoate + ascorbate + O2 -> 14-hydroperoxy-H4-neuroprostane + monodehydroascorbate | cytosol | - | - | 12088281, 10694406
DHA to 10-hydroperoxy-H4-neuroprostane conversion | 2 DHA + 3 O2 -> 10-hydroperoxy-H4-neuroprostane + 14-peroxy-docosahexaenoate + H+ | cytosol | - | - | 12088281, 10694406
DHA to 11-hydroperoxy-H4-neuroprostane conversion | 2 DHA + 3 O2 -> 11-hydroperoxy-H4-neuroprostane + 7-peroxy-docosahexaenoate + H+ | cytosol | - | - | 12088281, 10694406
DHA to 13-hydroperoxy-H4-neuroprostane conversion | 2 DHA + 3 O2 -> 13-hydroperoxy-H4-neuroprostane + 17-peroxy-docosahexaenoate + H+ | cytosol | - | - | 12088281, 10694406
13-hydroperoxy-H4-neuroprostane to 13-hydroxy-D4-neuroprostane conversion | 13-hydroperoxy-H4-neuroprostane + 2 H+ <-> 13-hydroxy-D4-neuroprostane + H2O | cytosol | - | - | 12088281, 10694406
DHA to 14-peroxy-docosahexaenoate conversion | 2 DHA + 3 O2 -> 14-peroxy-docosahexaenoate + 17-hydroperoxy-H4-neuroprostane + H+ | cytosol | - | - | 12088281, 10694406
17-hydroperoxy-H4-neuroprostane to 17-hydroxy-E4-neuroprostane conversion | 17-hydroperoxy-H4-neuroprostane + 2 H+ <-> 17-hydroxy-E4-neuroprostane + H2O | cytosol | - | - | 12088281, 10694406
17-hydroperoxy-H4-neuroprostane to 17-hydroxy-D4-neuroprostane conversion | 17-hydroperoxy-H4-neuroprostane + 2 H+ <-> 17-hydroxy-D4-neuroprostane + H2O | cytosol | - | - | 12088281, 10694406
DHA to 16-peroxy-docosahexaenoate conversion | 2 DHA + 3 O2 -> 16-peroxy-docosahexaenoate + 20-hydroperoxy-H4-neuroprostane + H+ | cytosol | - | - | 12088281, 10694406
cocaine benzoylhydrolase | cocaine + H2O -> benzoate + ecgonine-methyl ester + H+ | cytosol | 3.1.1.1, 3.1.1.84, 3.1.1.56 | CES5A or CES3 or CES2 or CES1 | -
cocaine benzoylhydrolase | cocaine + H2O -> benzoate + ecgonine-methyl ester + H+ | endoplasmic reticulum | 3.1.1.84 | CES2 | -
arylacetamide deacetylase (ecgonine-methyl ester) | ecgonine-methyl ester + H2O -> ecgonine + H+ + methanol | endoplasmic reticulum | 3.1.1.3 | AADAC | -
Dextrin 6-alpha-D-glucanohydrolase | dextrin + H2O -> dextrin(n-1) + glucose | cytosol | 3.2.1.3, 3.2.1.10 | SI or KANSL3 or MGAM | -
Isomaltose 6-alpha-D-glucanohydrolase | H2O + isomaltose -> 2 glucose | extracellular | 3.2.1.10 | SI | 17194452
fructosamine 3 kinase (1-deoxy-1-(N6-lysino)-D-fructose) | 1-deoxy-1-(N6-lysino)-D-fructose + ATP <-> ADP + fructoselysine-3-phosphate + H+ | cytosol | 2.7.1.- | FN3K | 11016445, 11016445
fructoseglycine-ketone-3-phosphate to fructoseglycine conversion | ADP + fructoseglycine-ketone-3-phosphate + H+ <-> ATP + fructoseglycine | cytosol | 2.7.1.- | FN3KRP or FN3K or FGGY | 11016445, 11016445
neurolysin (neurotensin) | H2O + neurotensin -> neurotensin 1-10 + neurotensin 11-13 | cytosol | 3.4.24.16 | NLN | 11284698, 9257187, 8869556
thimet oligopeptidase (dynorphin A-(1-8)) | dynorphin A-(1-8) + H2O -> dynorphin A-(1-5) + dynorphin A-(6-8) | cytosol | 3.4.24.15 | THOP1 | 11284698, 8373360
L-iditol:NAD+ 2-oxidoreductase | H+ + L-sorbose + NADH <-> L-iditol + NAD+ | cytosol | 1.1.1.14 | SORD | 6870831
2',3'-Cyclic UMP 3'-nucleotidohydrolase | 2,3-cyclic-UMP + H2O -> 3-UMP + H+ | cytosol | 3.1.4.37 | CNP | 12225906, 12225906, 12225906, 12225906
tripeptidyl peptidase (neuromedin B) | H2O + neuromedin B -> neuromedin B(1-3) + neuromedin B(4-10) | cytosol | 3.4.14.9 | TPP1 | 12038963
carboxypeptidase A (neuromedin N) | H2O + neuromedin N -> leucine + neuromedin N(1-4) | cytosol | 3.4.17.1, 3.4.17.15 | CPA1 or CPA2 or CPA5 or CPA3 or CPA6 | 1309362
catechol O-methyltransferase (hippurate) | hippurate + SAM -> H+ + O-methylhippurate + SAH | cytosol | 2.1.1.6 | COMT or LRRC51 | 4436409
tissue kallikrein (somatostatin) | 2 H2O + somatostatin -> alanine + glycine + somatostatin fragment 3-14 | cytosol | 3.4.21.35 | KLK1 or KLK2 | 9355730
thyrotropin releasing hormone degrading enzyme (TRH) | H2O + TRH -> 5-oxoproline + histidyl-prolinamide | cytosol | 3.4.19.6 | TRHDE | 10491199
angiotensin I converting enzyme (N-acetyl-seryl-aspartyl-lysyl-proline) | H2O + N-acetyl-seryl-aspartyl-lysyl-proline -> lysyl-proline + N-acetyl-seryl-aspartate | cytosol | 3.4.15.1 | ACE | 11244003
angiotensin I converting enzyme (beta-casomorphin) | beta-casomorphin + H2O -> beta-casomorphin (1-6) + isoleucine | cytosol | 3.4.15.- | ACE2 | 10969042, 11815627
angiotensin I converting enzyme (neocasomorphin) | H2O + neocasomorphin -> isoleucine + neocasomorphin (1-5) | cytosol | 3.4.15.- | ACE2 | 10969042, 11815627
angiotensin I converting enzyme (apelin-13) | apelin-13 + H2O -> apelin-(1-12) + phenylalanine | cytosol | 3.4.15.- | ACE2 | 11815627, 10969042, 11384769
chymase (kinetensin) | 2 H2O + kinetensin -> kinetensin 1-7 + leucine + phenylalanine | cytosol | 3.4.21.39 | CMA1 | 1800960
carboxypeptidase A (kinetensin) | H2O + kinetensin -> kinetensin 1-8 + leucine | cytosol | 3.4.17.1, 3.4.17.15 | CPA1 or CPA2 or CPA5 or CPA3 or CPA6 | 1800960
tryptase (kinetensin) | 2 H2O + kinetensin -> kinetensin 1-3 + kinetensin 4-8 + leucine | extracellular | 3.4.21.59 | TPSD1 or TPSAB1 or TPSB2 | 1800960
P1,P4-bis(5'-guanosyl)-tetraphosphate guanylylhydrolase | H2O + P1,P4-bis(5-guanosyl)-tetraphosphate -> GMP + GTP + 2 H+ | cytosol | 3.6.1.17 | NUDT2 | -
[1,4-(N-Acetyl-beta-D-glucosaminyl)]n glycanohydrolase | chitin + H2O -> chitin(n-1) + N-acetylglucosamine | cytosol | 3.2.1.14 | MANSC1 or CHIT1 or CHIA | -
N-acetylglucosamine-1-phosphodiester alpha-N-acetylglucosaminidase | glycoprotein-N-acetyl-D-glucosaminyl-phospho-D-mannose + H2O <-> glycoprotein-phospho-D-mannose + N-acetylglucosamine | cytosol | 3.1.4.45 | NAGPA | -
NAD+:poly(adenosine diphosphate D-ribose)ADP-D-ribosyltransferase | (ADP-D-ribosyl)n+1-acceptor + NAD+ <-> (ADP-D-ribosyl)n-acceptor + H+ + nicotinamide | cytosol | 2.4.2.30 | (TNKS2 and TNKS) or PARP3 or PARP12 or PARP4 or ZC3HAV1 or PARP11 or PARP2 or PARP6 or PARP9 or PARP16 or PARP1 or PARP8 or TIPARP or PARP14 or PARP15 or PARP10 | -
Ubiquitin-C-terminal-thiolester hydrolase | H2O + ubiquitin C terminal thiolester -> H+ + thiol + ubiquitin | cytosol | 3.4.19.12 | USP2 or USP28 or USP36 or USP13 or OTUD5 or USP33 or CYLD or USP40 or USP48 or USP14 or USP11 or USP10 or USP31 or USP42 or USP46 or USP5 or USP4 or USP9Y or USP34 or USP35 or USP45 or STAMBP or USP22 or USP9X or USP6 or USP29 or USP26 or USP30 or USP15 or USP37 or USP44 or USP20 or STAMBPL1 or USP8 or USP3 or USP21 or USP12 or USP43 or USP25 or USP16 or USP41P or USP24 or USP1 or USP49 or USP38 or USP47 or USP32 or USP19 or USP18 or USP7 or USP17L2 or USP17L5 or USP17L30 or USP17L26 or USP17L25 or USP17L28 or USP17L29 or USP17L24 or USP17L27 or USP51 or USP17L22 or USP27X | -
E2 ubiquitin-conjugating enzyme ([protein]-L-lysine) | [protein]-L-lysine + ATP + ubiquitin -> [protein]-N-ubiquityllysine + AMP + PPi | cytosol | 2.3.2.23, 2.3.2.27, 6.2.1.45 | (RNF40 and RNF20) or (UBA2 and SAE1) or (RNF2 and RING1) or HECW1 or MYCBP2 or MYLIP or UBE3C or RNF216 or UBR7 or RNF14 or UBR2 or UBA6 or RNF19A or NEDD4L or NEDD4 or RNF126 or RAD18 or HLTF or UBE2D1 or CHFR or MKRN2 or UBE2T or UBE2A or UBE2K or ITCH or UBE2D4 or CNOT4 or RNF13 or HACE1 or HUWE1 or BRAP or MUL1 or RNF31 or HECTD1 or MARCHF2 or CDC34 or CCNB1IP1 or RNF125 or MIB1 or MID1 or MGRN1 or STUB1 or UBE2I or HERC1 or UBE2W or UBR5 or CBLL1 or UBE2R2 or NEURL1 or UBE2S or RNF167 or SMURF2 or UBE2D3 or UBE4A or CBL or RNF8 or RNF130 or UBE3A or CBLB or FANCL or BIRC6 or RNF19B or RNF146 or UBE2B or TRIM32 or RBBP6 or WWP1 or HECTD3 or UBR4 or HERC2 or UBE2M or UBE4B or UBA1 or UBE2D2 or TRAF7 or TRIM5 or UBE2G1 or RNF128 or MKRN1 or RNF138 or MDM2 or MARCHF7 or RNF144B or BARD1 or HECW2 or HERC3 or RNF185 or MARCHF9 or UBE2Q2 or CBLC or COP1 or UBR3 or MARCHF4 or UBA3 or MARCHF1 or MARCHF6 or RNF217 or SHPRH or UHRF2 or LRSAM1 or HERC4 or UBE3B or RNF144A or TRIP12 or TRIM11 or SH3RF1 or SH3RF2 or UBE2L6 or TRIM63 or UBE2Z or UBR1 or AMFR or UBE2J2 or UBE2Q1 or SYVN1 or ZSWIM2 or RNF149 or RNF25 or RCHY1 or RNF123 or RNF180 or HECTD2 or MARCHF8 or RAG1 or RNF187 or RFWD3 or UBE2E3 or UBE2E1 or RNF139 or SH3RF3 or MARCHF10 or MARCHF3 or UBE2C or CBLL2 or UBE2O or RNF152 or UBE2U or UBE2N or MKRN3 or ZNRF2 or RNF182 or PJA1 or SIAH2 or RNF41 or UBA7 or UBE2E2 or TTC3 or MARCHF11 or UBE2F or UBE2G2 or PRKN or UBE2L3 or ZNRF1 or UBE2H or NHLRC1 or RNF133 or SIAH1 or TRIM33 or MIB2 or TOPORS or MARCHF5 or WWP2 or SMURF1 or UBE2J1 or DZIP3 or PJA2 or RNF5 or NEURL1B or UBE2QL1 or RNF103 or RNF115 or UHRF1 | -
Peptidylproline cis-trans-isomerase | peptidylproline-(omega=0) <-> peptidylproline-(omega=180) | cytosol | 5.2.1.8 | (PPIE and PPWD1 and PPIL1 and PPIL3) or FKBP4 or FKBP6 or FKBP7 or FKBP1A or FKBP5 or PPIL2 or FKBP3 or PIN4 or FKBP8 or FKBP14 or PPIF or NKTR or FKBP1B or FKBP9 or PIN1 or PPIL4 or FKBP11 or PPIG or FKBP10 or CWC27 or PPIB or PPIC or PPID or PPIH or FKBP2 or PPIA or PPIAL4G or PPIAL4A or PPIAL4C or PPIAL4E | -
Acetyl-CoA:histone acetyltransferase | CoA + H+ + histone-N6-acetyl-L-lysine <-> acetyl-CoA + histone-L-lysine | cytosol | 2.3.1.48 | (CREBBP and NCOA3) or KAT6A or NCOA1 or EP300 or KAT8 or KAT2A or KAT2B or GTF3C4 or HAT1 or CDY2B or CLOCK or KAT7 or KAT6B or CDY1 or CDY1B or KAT5 or CDY2A | -
Acetyl-CoA:arylamine N-acetyltransferase | acetanilide + CoA <-> acetyl-CoA + aniline | cytosol | 2.3.1.5 | NAT2 or NAT1 | -
Protein-glutamine:amine gamma-glutamyltransferase | [protein]-L-glutamine + alkylamine -> [protein]-N5-alkylglutamine + NH4+ | cytosol | 2.3.2.13 | TGM1 or TGM5 or F13A1 or TGM3 or F13B or TGM7 or TGM4 or TGM6 or TGM2 | -
P1,P3-bis(5'-adenosyl)-triphosphate adenylohydrolase | apppA + H2O -> ADP + AMP + 2 H+ | cytosol | 3.6.1.29 | FHIT | -
S-palmitoylprotein hydrolase | H2O + S-palmitoylprotein -> [protein]-L-cysteine + H+ + palmitate | cytosol | 3.1.2.22 | PPT1 or EGFL8 | -
DNA-6-O-methylguanine:protein-L-cysteine S-methyltransferase | [protein]-L-cysteine + DNA containing 6-O-methylguanine -> [protein]-S-methyl-L-cysteine + DNA containing guanine | cytosol | 2.1.1.63 | MGMT | 34982531
S-Adenosyl-L-methionine:protein-L-isoaspartate O-methyltransferase | [protein]-L-isoaspartate-methyl ester + H+ + SAH <-> [protein]-L-isoaspartate + SAM | cytosol | 2.1.1.77 | PCMT1 | -
NADPH:ferricytochrome oxidoreductase | 2 ferrocytochrome C + H+ + NADP+ <-> 2 ferricytochrome C + NADPH | cytosol | 1.6.2.4 | POR | -
prolyl endopeptidase (oxytocin) | H2O + oxytocin -> glycinamide + H+ + oxytocin 1-8 | cytosol | 3.4.21.26 | PREP | -
ATP:rhodopsin phosphotransferase | ATP + rhodopsin -> ADP + phosphorhodopsin | cytosol | 2.7.11.14 | GRK7 or GRK1 | -
S-Adenosyl-L-methionine:thiopurine S-methyltransferase | 6-methylmercaptopurine + H+ + SAH <-> SAM + thiopurine | cytosol | 2.1.1.67 | TPMT | -
alpha-tubulin:L-tyrosine ligase (ADP-forming) | ADP + alpha tubulin + H+ + Pi <-> ATP + detyrosinated alpha-tubulin + tyrosine | cytosol | 6.3.2.25 | TTL or BRPF1 | -
Polynucleotide 3'-phosphohydrolase | 3-phosphopolynucleotide + H2O -> Pi + polynucleotide | cytosol | 3.1.3.32 | PNKP | -
5'-Phosphopolynucleotide 5'-phosphohydrolase | 5-phosphopolynucleotide + H2O -> Pi + polynucleotide | cytosol | 3.1.3.33 | RNGTT | -
GTP:mRNA guanylyltransferase | (5)ppPur-mRNA + GTP -> G(5)pppR-RNA + PPi | cytosol | 2.7.7.50 | RNGTT | -
S-adenosyl-L-methionine:mRNA (guanine-N7-)-methyltransferase | G(5)pppR-RNA + SAM <-> m7G(5')pppR-RNA + SAH | cytosol | 2.1.1.56 | RNMT | -
cap methyltransferase (m7G(5')pppRm-RNA (mRNA...) | H+ + m7G(5')pppRm-RNA (mRNA containing a 2'-O-methylpurine cap) + SAH <-> m7G(5')pppR-RNA + SAM | cytosol | 2.1.1.57 | CMTR1 | -
S-Adenosyl-L-methionine:mRNA (2'-O-methyladenosine-N6-)-methyltransferase | H+ + m7G(5')pppm6Am (mRNA containing an N6,2'-O-dimethyladenosine cap) + SAH <-> m7G(5')pppAm + SAM | cytosol | 2.1.1.62 | METTL3 | -
Tetradecanoyl-CoA:glycylpeptide N-tetradecanoyltransferase | CoA + N-tetradecanoylglycylpeptide <-> glycylpeptide + myristoyl-CoA | cytosol | 2.3.1.97 | NMT1 or NMT2 | -
Nomega,Nomega'-dimethyl-L-arginine dimethylamidohydrolase | H2O + NG,NG-dimethyl-L-arginine -> citrulline + dimethylamine | cytosol | 3.5.3.18 | DDAH1 | -
N,N,N-trimethylamine,NADPH:oxygen oxidoreductase (N-oxide-forming) | NADPH + O2 + trimethylamine -> H2O + NADP+ + trimethylamine-N-oxide | cytosol | 1.14.13.8 | FMO3 or FMO1 or FMO4 or FMO2 or FMO5 | -
N-Acyl-O-acetylneuraminate O-acetylesterase | H2O + N-acetyl-O-acetylneuraminate -> acetate + N-acetylneuraminate | cytosol | 3.1.1.53 | SIAE | -
tRNA-guanosine34:queuine tRNA-D-ribosyltransferase | guanine + tRNA-queuine <-> queuine + tRNA-guanine | cytosol | 2.4.2.29 | QTRT2 or QTRT1 | -
S-Adenosyl-L-methionine:tRNA guanine N2-methyltransferase | H+ + SAH + tRNA containing N2-methylguanine <-> SAM + tRNA-guanine | cytosol | 2.1.1.214, 2.1.1.215, 2.1.1.216 | TRMT11 or TRMT1 | -
S-Adenosyl-L-methionine:tRNA guanine N7-methyltransferase | SAH + tRNA containing N7-methylguanine <-> SAM + tRNA-guanine | cytosol | 2.1.1.33 | METTL1 | -
S-adenosyl-L-methionine:tRNA 5-methylaminomethyl-2-thiouridine methyltransferase | H+ + SAH + tRNA containing 5-methylaminomethyl-2-thiouridylate <-> SAM + tRNA containing 5-aminomethyl-2-thiouridine | cytosol | 2.8.1.- | TRMU | -
Aminoacyl-tRNA aminoacylhydrolase | H2O + N-substituted aminoacyl tRNA -> N-substituted amino acid + tRNA | cytosol | 3.1.1.29 | PTRH2 or MRPL58 or PTRH1 | -
delta2-isopentenyl-diphosphate:tRNA isopentenyltransferase | dimethylallyl-PP + tRNA -> PPi + tRNA containing 6-isopentenyladenosine | cytosol | 2.5.1.75 | TRIT1 | -
tRNA-uridine uracilmutase | tRNA-pseudouridine <-> tRNA-uridine | cytosol | 5.4.99.12 | PUS1 | -
arsenite methyltransferase (arsenite) | arsenite + SAM <-> H+ + methylarsonate + SAH | cytosol | 2.1.1.137 | AS3MT | -
ATP:beta-adrenergic-receptor phosphotransferase | [beta-adrenergic-receptor] + ATP + H+ -> ADP + phospho-[beta adrenergic receptor] | cytosol | 2.7.11.15 | GRK3 or GRK2 | -
N-Acetylmuramoyl-Ala amidohydrolase | H2O + N-acetylmuramoyl-ala -> alanine + N-acetylmuramate | cytosol | 3.5.1.28 | PGLYRP1 or PGLYRP3 or PGLYRP2 or PGLYRP4 | -
N4-(beta-N-Acetyl-D-glucosaminyl)-L-asparagine amidohydrolase | H2O + N4-(acetyl-beta-D-glucosaminyl)asparagine -> aspartate + H+ + N-acetyl-beta-D-glucosaminylamine | cytosol | 3.5.1.26 | AGA | -
N-linked-glycopeptide-(N-acetyl-beta-D-glucosaminyl)-L-asparagine amidohydrolase | 4-N-(n-acetyl-D-glucosaminyl)-protein + H2O -> N-acetyl-beta-D-glucosaminylamine + peptide-L-aspartate | cytosol | 3.5.1.52 | NGLY1 | -
Peptide-L-aspartate,2-oxoglutarate:oxygen oxidoreductase (3-hydroxylating) | AKG + O2 + peptide-L-aspartate -> CO2 + peptide-3-hydroxy-L-aspartate + succinate | cytosol | 1.14.11.16 | HIF1AN or ASPH | -
Indole-3-acetamide amidohydrolase | (indol-3-yl)acetamide + H2O -> H+ + indoleacetate + NH3 | cytosol | 3.5.1.4 | FAAH2 | -
ATP:[3-methyl-2-oxobutanoate dehydrogenase (lipoamide)] phosphotransferase | 3-methyl-2-oxobutanoate-dehydrogenase-phosphate + ADP <-> 3-methyl-2-oxobutanoate-dehydrogenase + ATP + H+ | cytosol | 2.7.11.4 | BCKDK | -
sn-Glycero-3-phospho-1-inositol inositolphosphohydrolase | H2O + sn-glycero-3-phospho-1-inositol -> glycerol + H+ + inositol-1-phosphate | cytosol | 3.1.4.43 | GDPD2 or ANXA3 | -
1-(sn-glycero-3-phospho)-1D-myo-inositol glycerophosphohydrolase | H2O + sn-glycero-3-phospho-1-inositol -> H+ + inositol + sn-glycerol-3-phosphate | cytosol | 3.1.4.44 | GDE1 | -
NADH:(quinone-acceptor) oxidoreductase | H+ + NADH + vitamin K <-> NAD+ + reduced vitamin K | cytosol | 1.6.5.2, 1.10.5.1 | NQO2 or NQO1 | -
L-arginyl-tRNA(Arg):protein arginyltransferase | H+ + L-arginyl-protein + tRNA(arg) <-> [protein] + L-arginyl-tRNA(arg) | cytosol | 2.3.2.8 | ATE1 | -
L-Glutaminyl-peptide gamma-gluramyltransferase (cyclizing) | L-glutaminyl-peptide -> 5-oxoprolyl-peptide + NH3 | cytosol | 2.3.2.5 | QPCT | -
methionine sulfoxide reductase A (oxidized thioredoxin) | H2O + oxidized thioredoxin + peptide-L-methionine <-> peptide-L-methionine-(S)-S-oxide + thioredoxin | cytosol | 1.8.4.11 | MSRA | -
protein-L-lysine:oxygen 6-oxidoreductase (deaminating) | H2O + O2 + peptidyl-L-lysyl-peptide -> H2O2 + NH4+ + peptidyl-allysyl-peptide | cytosol | 1.4.3.13 | LOX or LOXL2 | -
RNA-3'-phosphate:RNA ligase (cyclizing, AMP-forming) | ATP + RNA-3-terminal-phosphate -> AMP + PPi + RNA-terminal-2,3-cyclic-phosphate | cytosol | 6.5.1.4 | RTCA | -
N-acetylglucosamine-1-phosphate transferase subunits alpha and beta | lysosomal-enzyme-D-mannose + UDP-N-acetylglucosamine <-> lysosomal-enzyme-N-acetyl-D-glucosaminyl-phospho-D-mannose + UMP | cytosol | 2.7.8.17 | GNPTAB | -
diphthamide biosynthesis (peptide-2-[3-carboxy-3...) | H+ + peptide-2-[3-carboxy-3-(methylammonio)propyl]-L-histidine + SAH <-> peptide-2-(3-carboxy-3-aminopropyl)-L-histidine + SAM | cytosol | 2.1.1.98 | DPH5 | -
5-methyltetrahydrofolate-homocysteine methyltransferase reductase | 2 [methionine synthase]-cob(II)alamin + NADPH + 2 SAM <-> 2 [methionine synthase]-methylcob(I)alamin + H+ + NADP+ + 2 SAH | cytosol | 1.16.1.8 | MTRR | -
Formyl-L-methionyl peptide amidohydrolase | formyl-L-methionyl-peptide + H2O -> formate + H+ + methionyl-peptide | cytosol | 3.5.1.88 | PDF | -
diphospho-myo-inositol-polyphosphate diphosphohydrolase | diphospho-myo-inositol-polyphosphate + H2O -> H+ + myo-inositol-polyphosphate + Pi | cytosol | 3.6.1.52 | NUDT10 or NUDT4 or NUDT11 or NUDT3 | -
acyloxyacyl hydrolase | 3-(acyloxy)acyl group of bacterial toxin + 2 H2O -> 3-hydroxyacyl group of bacterial toxin + 2 H+ + 2 fatty acid pool | cytosol | 3.1.1.77 | AOAH | -
beta-D-Glucosyl-2-coumarinate glucohydrolase | cis-beta-D-glucosyl-2-hydroxycinnamate + H2O -> cis-2-hydroxycinnamate + glucose + H+ | cytosol | 3.2.1.21 | GBA3 | -
beta-galactosidase (lactose-6-phosphate) | H2O + lactose-6-phosphate -> lactose + Pi | extracellular | 3.2.1.23 | LCT and GLB1L and GLB1 and TMPPE | 3109378
N-acetyl-L-glutamate-5-semialdehyde:NADP+ 5-oxidoreductase (phosphrylating) | H+ + N-acetyl-L-glutamate-5-phosphate + NADPH -> N-acetyl-L-glutamate 5-semialdehyde + NADP+ + Pi | mitochondria | 1.2.1.41 | ALDH18A1 | -
2-phosphoglycolate phosphohydrolase | 2-phosphoglycolate + H2O -> glycolate + Pi | cytosol | 3.1.3.18 | PGP | -
CTP:choline-phosphate cytidylyltransferase | CTP + H+ + N-trimethyl-2-aminoethylphosphonate -> CMP-N-trimethyl-2-aminoethylphosphonate + PPi | cytosol | 2.7.7.15 | PCYT1B or PCYT1A | -
CTP:ethanolamine-phosphate cytidylyltransferase | 2-aminoethylphosphonate + CTP + H+ -> CMP-2-aminoethylphosphonate + PPi | cytosol | 2.7.7.14 | PCYT2 | -
retinyl-palmitate palmitohydrolase | H2O + retinyl palmitate -> H+ + palmitate + retinol | extracellular | - | CLPS | 10769148, 8017323
primary-amine oxidase (N-methylputrescine) | N-methylputrescine + O2 -> 1-methylpyrrolinium + H+ + H2O2 + NH3 | cytosol | 1.4.3.21, 1.4.3.22 | AOC1 or AOC3 or AOC2 | -
Aldehyde:NAD+ oxidoreductase | H2O + NAD+ + perillyl aldehyde -> 2 H+ + NADH + perillic acid | cytosol | 1.2.1.3 | ALDH3A2 or ALDH2 or ALDH1B1 or ALDH9A1 or ALDH7A1 | -
Aldehyde:NAD+ oxidoreductase | H2O + NAD+ + perillyl aldehyde -> 2 H+ + NADH + perillic acid | mitochondria | 1.2.1.4, 1.2.1.5 | ALDH2 or ALDH1B1 or ALDH7A1 | -
trans-2-Methyl-5-isopropylhexa-2,5-dienoyl-CoA hydro-lyase | H2O + trans-2-methyl-5-isopropylhexa-2,5-dienoyl-CoA -> 3-hydroxy-2,6-dimethyl-5-methylene-heptanoyl-CoA | mitochondria | 4.2.1.18 | AUH | -
trans-2-Methyl-5-isopropylhexa-2,5-dienoyl-CoA hydro-lyase | H2O + trans-2-methyl-5-isopropylhexa-2,5-dienoyl-CoA -> 3-hydroxy-2,6-dimethyl-5-methylene-heptanoyl-CoA | peroxisome | 5.3.3.-, 5.3.3.8 | ECH1 or EHHADH | -
3-hydroxy-2,6-dimethyl-5-methylene-heptanoyl-CoA hydro-lyase | cis-2-methyl-5-isopropylhexa-2,5-dienoyl-CoA + H2O -> 3-hydroxy-2,6-dimethyl-5-methylene-heptanoyl-CoA | mitochondria | 4.2.1.18 | AUH | -
3-hydroxy-2,6-dimethyl-5-methylene-heptanoyl-CoA hydro-lyase | cis-2-methyl-5-isopropylhexa-2,5-dienoyl-CoA + H2O -> 3-hydroxy-2,6-dimethyl-5-methylene-heptanoyl-CoA | peroxisome | 4.2.1.17 | ECH1 or EHHADH | -
P1,P4-bis(5'-adenosyl)-tetraphosphate adenylohydrolase | H2O + P1,P4-bis(5-adenosyl)-tetraphosphate -> AMP + ATP + 2 H+ | cytosol | 3.6.1.17 | NUDT2 | -
(5-glutamyl)-peptide:amino-acid 5-glutamyltransferase | gamma-glutamyl-beta-cyanoalanine + H2O -> glutamate + H+ + L-3-cyanoalanine | extracellular | 2.3.2.2 | GGT5 or GGT1 or GGTLC2 or GGT7 or GGT6 or GGTLC3 | 1968061
gamma-glutamyl-beta-aminopropiononitrile amidohydrolase | glutamate + 2 H+ + L-3-cyanoalanine -> CO2 + gamma-glutamyl-3-aminopropiononitrile + H2O | extracellular | 2.3.2.2 | GGT5 or GGT1 or GGTLC2 or GGT7 or GGT6 or GGTLC3 | 1968061
glucuronosyltransferase (4-hydroxy-all-trans-retinyl-acetate) | 4-hydroxy-all-trans-retinyl-acetate + UDP-glucuronate -> H+ + rac-4-hydroxy-4-O-(beta-D-glucuronide)-all-trans-retinyl-acetate + UDP | cytosol | 2.4.1.17 | UGT2B10 or UGT2A3 or UGT2B28 or UGT3A1 or UGT2B4 or UGT1A6 or UGT3A2 or UGT2B7 or UGT2A1 or UGT2B15 or UGT2B17 or UGT2B11 or UGT1A5 or UGT1A9 or UGT1A1 or UGT1A8 or UGT1A10 or UGT1A3 or UGT1A7 or UGT1A4 | 10702251
glucuronosyltransferase (4-hydroxy-all-trans-retinyl-acetate) | 4-hydroxy-all-trans-retinyl-acetate + UDP-glucuronate -> H+ + rac-4-hydroxy-4-O-(beta-D-glucuronide)-all-trans-retinyl-acetate + UDP | endoplasmic reticulum | 2.4.1.17 | UGT2B10 or UGT2A3 or UGT2B28 or UGT3A1 or UGT2B4 or UGT1A6 or UGT3A2 or UGT2B7 or UGT2A1 or UGT2B15 or UGT2B17 or UGT2B11 or UGT1A5 or UGT1A9 or UGT1A1 or UGT1A8 or UGT1A10 or UGT1A3 or UGT1A7 or UGT1A4 | 10702251
5-methyltetrahydrofolate-homocysteine methyltransferase | 5-methyltetrahydropteroyltri-L-glutamate + selenohomocysteine -> selenomethionine + tetrahydropteroyltri-L-glutamate | cytosol | 2.1.1.13 | MTR | -
Formation of Alanylalanine | ATP + 2 D-alanine -> ADP + H+ + Pi + D-alanyl-D-alanine | cytosol | 6.3.2.4 | - | -
GTP:5-hydroxy-L-lysine O-phosphotransferase | GTP + L-hydroxylysine <-> GDP + 5-Phosphonooxy-L-lysine | cytosol | 2.7.1.81 | HYKK | -
(5R)-5-phosphooxy-L-lysine phosphate-lyase (deaminating | H2O + 5-Phosphonooxy-L-lysine -> 2-aminoadipate 6-semialdehyde + H+ + NH3 + Pi | cytosol | 4.2.3.134 | PHYKPL | -
glutathione:insulin oxidoreductase | 2 GSH + insulin-(SS) -> GSSG + Insulin-(SH)2 | cytosol | 5.3.4.1 | PDIA5 or PDIA6 or PDIA4 or TMX3 or PDIA3 or P4HB | -
MAR20009 | H+ + NADH + 1,4-benzoquinone -> NAD+ + hydroquinone | nucleus | 1.1.1.328, 1.11.1.1, 1.6.5.2 | ADH4 | -
MAR20010 | H+ + NADH + 1,4-benzoquinone -> NAD+ + hydroquinone | cytosol | 1.1.1.328, 1.11.1.1, 1.6.5.2 | ADH4 | -
MAR20013 | AKG + (S)-3-hydroxybutanoate -> acetoacetate + (R)-2-hydroxyglutarate | mitochondria | 1.1.99.24 | ADHFE1 | -
MAR20044 | hydroxymethylglutathione + NADP+ -> formylglutathione + H+ + NADPH | cytosol | 1.1.1.284 | ADH5 | -
MAR20099 | H2O + 2-O-acetyl-ADP-D-ribose -> acetate + ADP-ribose + H+ | nucleus | 3.1.1.106 | MACROD2 or MACROD1 or OARD1 | -
MAR20100 | H2O + alpha-NAD(+) -> ADP-ribose + H+ + nicotinamide | nucleus | 3.1.1.106 | MACROD2 or MACROD1 or OARD1 | -
MAR20101 | H2O + 3-O-acetyl-ADP-D-ribose -> acetate + ADP-ribose + H+ | nucleus | 3.1.1.106 | MACROD1 | -
MAR20102 | 2-Trans,6-Trans,10-Trans-Geranylgeranyl Diphosphate + menadiol -> PPi + menaquinol-4 | cytosol | - | UBIAD1 | -
MAR20103 | 2-Trans,6-Trans,10-Trans-Geranylgeranyl Diphosphate + menadiol -> PPi + menaquinol-4 | endoplasmic reticulum | - | UBIAD1 | -
MAR20104 | 2-Trans,6-Trans,10-Trans-Geranylgeranyl Diphosphate + menadiol -> PPi + menaquinol-4 | Golgi apparatus | - | UBIAD1 | -
MAR20105 | 2-Trans,6-Trans,10-Trans-Geranylgeranyl Diphosphate + menadiol -> PPi + menaquinol-4 | nucleus | - | UBIAD1 | -
ATP:phosphorylase-b phosphotransferase | 2 [phosphorylase B] + 4 ATP -> [phosphorylase A] + 4 ADP | cytosol | 2.7.11.19 | (PHKA1 and PHKB and PHKG1) or PHKA2 or CALM2 or PHKG2 or CALM3 or CALM1 | -
[Phosphorylase a] phosphohydrolase | [phosphorylase A] + 4 H2O -> 2 [phosphorylase B] + 4 H+ + 4 Pi | cytosol | 3.1.3.17 | - | -
ATP:myosin-light-chain O-phosphotransferase | MAM00190c + ATP -> [myosin light chain]-phosphate + ADP | cytosol | 2.7.11.18 | MYLK or MYLK2 or MYLK3 or MYLK4 | -
[Myosin-light-chain]-phosphate phosphohydrolase | [myosin light chain]-phosphate + H2O -> MAM00190c + H+ + Pi | cytosol | 3.1.3.53 | - | -
[Pyruvate dehydrogenase (lipoamide)]-phosphate phosphohydrolase | [pyruvate dehydrogenase (acetyl transferring)]-phosphate + H2O -> [pyruvate dehydrogenase (acetyl transferring)] + Pi | cytosol | 3.1.3.43 | PDP1 or PDP2 | -
ATP:[pyruvate dehydrogenase (lipoamide)] phosphotransferase | [pyruvate dehydrogenase (acetyl transferring)] + ATP -> [pyruvate dehydrogenase (acetyl transferring)]-phosphate + ADP + H+ | cytosol | 2.7.11.2 | PDK4 or PDK2 or PDK3 or PDK1 | -
Vitamin K:oxidized-dithiothreitol oxidoreductase | H2O + oxidized dithiothreitol + vitamin K -> dithiothreitol + vitamin K epoxide | cytosol | 1.17.4.4 | VKORC1 | -
selenocysteine lyase (dithiothreitol) | dithiothreitol + selenocysteine -> alanine + H+ + oxidized dithiothreitol + selenide | cytosol | 4.4.1.16 | SCLY | -